PSTv6 (gregmedlock/psy_recon): Pantothenate and CoA biosynthesis
Organism: an organism or community that the file does not name
8 reactions and 8 genes.

1. 2-dehydropantoate 2-reductase (rxn01790_c), EC 1.1.1.169
   Pantoate + NADP ⇌ 2-Dehydropantoate + H+ + NADPH  (cytosol)
   Genes: PSPTO_4394

2. 3-methyl-2-oxobutanoate hydroxymethyltransferase (rxn00912_c), EC 2.1.2.11
   5-10-Methylenetetrahydrofolate + H2O + 3-Methyl-2-oxobutanoate ⇌ Tetrahydrofolate + 2-Dehydropantoate  (cytosol)
   Genes: PSPTO_0961

3. acetohydroxy acid isomeroreductase (rxn02186_c), EC 1.1.1.86
   H+ + NADPH + ALCTT ⇌ 2,3-Dihydroxy-isovalerate + NADP  (cytosol)
   Genes: PSPTO_0983

4. dihydroxy-acid dehydratase (2,3-dihydroxy-3-methylbutanoate) (rxn00898_c), EC 4.2.1.9
   2,3-Dihydroxy-isovalerate → H2O + 3-Methyl-2-oxobutanoate  (cytosol)
   Genes: PSPTO_5057

5. pantetheine-phosphate adenylyltransferase (rxn02175_c), EC 2.7.7.3
   Phosphopantetheine + ATP ⇌ Dephospho-CoA + PPi  (cytosol)
   Genes: PSPTO_0417

6. acyl-carrier protein synthase (rxn06023_c), EC 2.7.8.7
   apo-ACP + CoA ⇌ Adenosine 3-5-bisphosphate + ACP  (cytosol)
   Genes: PSPTO_1675

7. pantothenate synthase (rxn01791_c), EC 6.3.2.1
   ATP + Pantoate + beta-Alanine → PAN + PPi + AMP  (cytosol)
   Genes: PSPTO_0960

8. phosphopantothenate-cysteine ligase (rxn09177_c), EC 6.3.2.5
   4-phosphopantothenate + L-Cysteine + CTP → (R)-4'-Phosphopantothenoyl-L-cysteine + PPi + CMP  (cytosol)
   Genes: PSPTO_0085

Genes: PSPTO_4394, PSPTO_0983, PSPTO_5057, PSPTO_0417, PSPTO_1675, PSPTO_0961, PSPTO_0960, PSPTO_0085